Reactions with no subsystem in an organism or community that the file does not name (part 4 of 16)
Subsystem of gmx (ericamanga/SoybeanSeedModel), a genome-scale metabolic model of an organism or community that the file does not name. It holds 2664 reactions and 6118 genes.

467. PHOSPHOENOLPYRUVATE-PHOSPHATASE-RXN (PHOSPHOENOLPYRUVATE_PHOSPHATASE_RXN_c)
   H2O + phosphoenolpyruvate => pyruvate + phosphate  (cytosol)
   Genes: GLYMA.09G229200 or GLYMA.13G161900 or GLYMA.17G109400 or GLYMA.06G028100 or GLYMA.12G007500 or GLYMA.06G028200

468. PREPHENATE-ASP-TRANSAMINE-RXN (PREPHENATE_ASP_TRANSAMINE_RXN_c)
   Oxaloacetate + L-arogenate <=> L-aspartate + prephenate  (cytosol)
   Genes: GLYMA.08G138800 or GLYMA.11G238300 or GLYMA.11G238200 or GLYMA.05G181000 or GLYMA.18G019100 or GLYMA.18G177700

469. ASPARTATE--TRNA-LIGASE-RXN (ASPARTATE__TRNA_LIGASE_RXN_c)
   H+ + ATP + L-aspartate + ASP-tRNAs_c => diphosphate + AMP + L-aspartyl-tRNAasp  (cytosol)
   Genes: GLYMA.08G043900 or GLYMA.05G236700 or GLYMA.14G101500 or GLYMA.17G223600

470. pASP_biomass
   L-aspartyl-tRNAasp + Protein-polymerisation-cost_c + Protein-processing-cost_c + Protein-tranlocation-cost_c => ASP-tRNAs_c  (cytosol)

471. ASPARTATE-RACEMASE-RXN (ASPARTATE_RACEMASE_RXN_c)
   L-aspartate <=> D-aspartate  (cytosol)
   Genes: GLYMA.05G008200 or GLYMA.15G010100 or GLYMA.13G363700 or GLYMA.17G116500

472. CHORISMATEMUT-RXN (CHORISMATEMUT_RXN_c)
   chorismate <=> prephenate  (cytosol)
   Genes: GLYMA.02G113000 or GLYMA.13G059400 or GLYMA.01G054500 or GLYMA.17G222700 or GLYMA.08G241000 or GLYMA.19G027100 or GLYMA.02G113100 or GLYMA.04G061100 or GLYMA.06G061700 or GLYMA.14G102700

473. PREPHENATEDEHYDRAT-RXN (PREPHENATEDEHYDRAT_RXN_c)
   H+ + prephenate => CO2 + H2O + 2-oxo-3-phenylpropanoate  (cytosol)
   Genes: GLYMA.19G053000 or GLYMA.12G193000 or GLYMA.12G072500 or GLYMA.U021400 or GLYMA.09G004200 or GLYMA.17G012600

474. PHENYLPYRUVATE_DECARBOXYLASE_RXN_c
   H+ + 2-oxo-3-phenylpropanoate => CO2 + phenylacetaldehyde  (cytosol)

475. PHENDEHYD-RXN (PHENDEHYD_RXN_c)
   NAD + H2O + phenylacetaldehyde => 2 H+ + NADH + phenylacetate  (cytosol)
   Genes: GLYMA.17G091000 or GLYMA.01G031500 or GLYMA.19G010800 or GLYMA.18G137300 or GLYMA.08G288000 or GLYMA.02G034000 or GLYMA.13G170600

476. phenylacetaldehyde reductase (RXN_13536_c)
   H+ + NADPH + phenylacetaldehyde => NADP+ + 2-phenylethanol  (cytosol)
   Genes: GLYMA.12G019700

477. RXN-11265 (RXN_11265_c)
   2-phenylethanol + benzoyl-CoA => coenzyme A + phenylethylbenzoate  (cytosol)
   Genes: GLYMA.10G000300 or GLYMA.19G242000 or GLYMA.02G001100 or GLYMA.10G159600

478. RXN_7700_c
   H+ + NADH + phenylacetaldehyde => NAD + 2-phenylethanol  (cytosol)

479. PHENYLPYRUVATE-TAUTOMERASE-RXN (PHENYLPYRUVATE_TAUTOMERASE_RXN_c)
   2-oxo-3-phenylpropanoate <=> enol-phenylpyruvate  (cytosol)
   Genes: GLYMA.13G100900 or GLYMA.01G126000 or GLYMA.18G207400 or GLYMA.03G046300 or GLYMA.18G207200 or GLYMA.03G046200 or GLYMA.01G126200 or GLYMA.18G207300 or GLYMA.07G156500

480. L-phenylalanine aminotransferase (RXN_10814_c)
   2-oxoglutarate + L-Phenylalanine <=> L-glutamate + 2-oxo-3-phenylpropanoate  (cytosol)

481. RXN-10884 (RXN_10884_c)
   L-glutamate + ATP + P-AMINO-BENZOATE_c => H+ + diphosphate + AMP + p-aminobenzoyl glutamate  (cytosol)
   Genes: GLYMA.15G195300 or GLYMA.03G149400

482. RXN-10885 (RXN_10885_c)
   L-glutamate + ATP + vanillate => H+ + diphosphate + AMP + N-vanillate-L-glutamate  (cytosol)
   Genes: GLYMA.15G195300 or GLYMA.03G149400

483. RXN-10886 (RXN_10886_c)
   L-glutamate + ATP + benzoate => H+ + diphosphate + AMP + N-benzoyl-L-glutamate  (cytosol)
   Genes: GLYMA.15G195300 or GLYMA.03G149400

484. RXN-10887 (RXN_10887_c)
   L-glutamate + 4-hydroxybenzoate + ATP => H+ + diphosphate + AMP + N-(4-hydroxybenzoyl)-L-glutamate  (cytosol)
   Genes: GLYMA.15G195300 or GLYMA.03G149400

485. RXN-12878 (RXN_12878_c)
   H2O + 2 an oxidized ferredoxin + L-glutamate => 2 H+ + 2-oxoglutarate + 2 a reduced ferredoxin + ammonium  (cytosol)
   Genes: GLYMA.03G128300 or GLYMA.19G130800

486. 6-BETA-HYDROXYHYOSCYAMINE-EPOXIDASE-RXN (6_BETA_HYDROXYHYOSCYAMINE_EPOXIDASE_RXN_c)
   oxygen + 2-oxoglutarate + (6S)-hydroxyhyoscyamine => H+ + CO2 + succinate + H2O + scopolamine  (cytosol)
   Genes: GLYMA.18G273200 or GLYMA.13G052800 or GLYMA.19G034000 or GLYMA.10G036100 or GLYMA.08G250400

487. HOMOCITRATE-SYNTHASE-RXN (HOMOCITRATE_SYNTHASE_RXN_c)
   2-oxoglutarate + H2O + acetyl-CoA => H+ + coenzyme A + (2R)-homocitrate  (cytosol)
   Genes: GLYMA.13G024600 or GLYMA.U013100 or GLYMA.19G120500 or GLYMA.13G024900 or GLYMA.U013200 or GLYMA.13G024700 or GLYMA.03G005700 or GLYMA.13G025200 or GLYMA.19G120600 or GLYMA.19G120400

488. RXN3O-1983 (RXN3O_1983_c)
   (2R)-homocitrate => H2O + cis-homoaconitate  (cytosol)

489. ISOCITDEH-RXN (ISOCITDEH_RXN_c)
   NADP+ + D-threo-isocitrate <=> NADPH + CO2 + 2-oxoglutarate  (cytosol)
   Genes: GLYMA.02G241200 or GLYMA.08G160500 or GLYMA.05G005300 or GLYMA.15G266700 or GLYMA.19G005100 or GLYMA.14G211000

490. LEUCPEL-RXN (LEUCPEL_RXN_c)
   oxygen + 2-oxoglutarate + leucopelargonidin => H+ + CO2 + succinate + 2 H2O + pelargonidin  (cytosol)

491. PELUDP-RXN (PELUDP_RXN_c)
   UDP-alpha;-D-glucose + pelargonidin => UDP + pelargonidin-3-O-beta;-D-glucoside  (cytosol)

492. RXN-7828 (RXN_7828_c)
   UDP-alpha;-D-glucose + pelargonidin-3-O-beta;-D-glucoside => H+ + UDP + pelargonidin-3,5-di-O-beta;-D-glucoside  (cytosol)

493. RXN-7842 (RXN_7842_c)
   caffeoyl-CoA + pelargonidin-3,5-di-O-beta;-D-glucoside => coenzyme A + pelargonidin-3,5-diglucoside-5-O-caffeoylglucoside  (cytosol)
   Genes: GLYMA.19G039600 or GLYMA.19G069500

494. anthocyanin 5-(6'''-hydroxycinnamoyltransferase) (RXN_7843_c)
   4-coumaryl-CoA + pelargonidin-3,5-di-O-beta;-D-glucoside => coenzyme A + pelargonidin-3,5-diglucoside-5-O-p-coumaroylglucoside  (cytosol)
   Genes: GLYMA.19G039600 or GLYMA.19G069500

495. RXN-8138 (RXN_8138_c)
   caffeoyl-CoA + pelargonidin-3,5-di-O-beta;-D-glucoside => coenzyme A + bisdemalonylsalvianin  (cytosol)
   Genes: GLYMA.06G041200

496. 2.3.1.172-RXN (2_3_1_172_RXN_c)
   malonyl-CoA + bisdemalonylsalvianin => coenzyme A + monodemalonylsalvianin  (cytosol)

497. pelargonidin 3-O-(6-caffeoylglucoside) 5-O-(6-O-malonylglucoside) 4'''-malonyltransferase (RXN_8139_c)
   malonyl-CoA + monodemalonylsalvianin => coenzyme A + salvianin  (cytosol)

498. RXN-7830 (RXN_7830_c)
   pelargonidin-3-O-beta;-D-glucoside + UDP-L-rhamnose => H+ + UDP + pelargonidin-3-O-rutinoside  (cytosol)

499. cyanidin-3-rhamnosylglucoside 5-O-glucosyltransferase (RXN_7832_c)
   UDP-D-glucose + pelargonidin-3-O-rutinoside => H+ + UDP + pelargonidin-3-O-rutinoside-5-O-beta;-D-glucoside  (cytosol)

500. anthocyanin 6''-O-malonyltransferase (RXN_7834_c)
   malonyl-CoA + pelargonidin-3-O-beta;-D-glucoside => coenzyme A + pelargonidin-3-O-(6"-O-malonyl-beta;-D-glucoside)  (cytosol)
   Genes: GLYMA.12G200000

501. RXN-7997 (RXN_7997_c)
   caffeoyl-CoA + pelargonidin-3-O-beta;-D-glucoside => coenzyme A + pelargonidin 3-O-beta;-D-caffeoylglucoside  (cytosol)
   Genes: GLYMA.06G041200

502. RXN-8140 (RXN_8140_c)
   UDP-alpha;-D-glucose + pelargonidin 3-O-beta;-D-caffeoylglucoside => H+ + bisdemalonylsalvianin + UDP  (cytosol)

503. RXN-7998 (RXN_7998_c)
   4-coumaryl-CoA + pelargonidin-3-O-beta;-D-glucoside => coenzyme A + pelargonidin 3-O-beta;-D-p-coumaroylglucoside  (cytosol)
   Genes: GLYMA.06G041200

504. RXN-8177 (RXN_8177_c)
   UDP-alpha;-D-glucose + pelargonidin-3-O-beta;-D-glucoside => H+ + UDP + pelargonidin 3-O-sophoroside  (cytosol)
   Genes: GLYMA.12G131900 or GLYMA.12G132500 or GLYMA.13G289100 or GLYMA.13G289200 or GLYMA.12G120200 or GLYMA.12G212700 or GLYMA.18G085800 or GLYMA.12G212600 or GLYMA.13G254700 or GLYMA.06G285700 or GLYMA.13G289000 or GLYMA.08G332500

505. Naringenin 3-dioxygenase (NARINGENIN_3_DIOXYGENASE_RXN_c)
   oxygen + 2-oxoglutarate + (2S)-naringenin => CO2 + succinate + (+)-dihydrokaempferol  (cytosol)
   Genes: GLYMA.07G179800 or GLYMA.07G150900 or GLYMA.18G201900

506. DIHYDROKAEMPFEROL-4-REDUCTASE-RXN (DIHYDROKAEMPFEROL_4_REDUCTASE_RXN_c)
   H+ + NADPH + (+)-dihydrokaempferol => NADP+ + leucopelargonidin  (cytosol)
   Genes: GLYMA.12G215800 or GLYMA.14G072800 or GLYMA.17G252200 or GLYMA.06G265700 or GLYMA.17G252300 or GLYMA.12G137000 or GLYMA.17G173200 or GLYMA.14G072700 or GLYMA.13G285700 or GLYMA.02G158700 or GLYMA.14G072900 or GLYMA.11G110000 or GLYMA.11G205000

507. RXN-1481 (RXN_1481_c)
   H+ + NADPH + leucopelargonidin => NADP+ + H2O + afzelechin  (cytosol)

508. (+)-dihydrokaempferol 3'-hydroxylase (RXN_525_c)
   NADPH + oxygen + (+)-dihydrokaempferol => NADP+ + H2O + (+)-taxifolin  (cytosol)
   Genes: GLYMA.02G119600 or GLYMA.05G147100 or GLYMA.08G104100

509. (+)-taxifolin 5'-hydroxylase (RXN_13718_c)
   H+ + NADPH + oxygen + (+)-taxifolin => NADP+ + H2O + dihydromyricetin  (cytosol)

510. RXN-8450 (RXN_8450_c)
   oxygen + 2-oxoglutarate + dihydromyricetin => CO2 + succinate + H2O + myricetin  (cytosol)

511. myricetin O-methyltransferase (RXN_8451_c)
   S-adenosyl-L-methionine + myricetin => H+ + S-adenosyl-L-homocysteine + laricitrin  (cytosol)
   Genes: GLYMA.07G127700

512. laricitrin O-methyltransferase (RXN_8452_c)
   S-adenosyl-L-methionine + laricitrin => H+ + S-adenosyl-L-homocysteine + syringetin  (cytosol)
   Genes: GLYMA.07G127700

513. RXN-527 (RXN_527_c)
   oxygen + 2-oxoglutarate + (+)-taxifolin => CO2 + succinate + H2O + quercetin  (cytosol)
   Genes: GLYMA.07G179800

514. FLAVONOL-3-SULFOTRANSFERASE-RXN (FLAVONOL_3_SULFOTRANSFERASE_RXN_c)
   3-phosphoadenylylsulfate + quercetin => H+ + quercetin 3-sulfate + adenosine 3',5'-bisphosphate  (cytosol)
   Genes: GLYMA.08G270000

515. 325-BISPHOSPHATE-NUCLEOTIDASE-RXN (325_BISPHOSPHATE_NUCLEOTIDASE_RXN_c)
   H2O + adenosine 3',5'-bisphosphate => phosphate + AMP  (cytosol)
   Genes: GLYMA.05G132200 or GLYMA.08G086800 or GLYMA.06G229100 or GLYMA.12G157700 or GLYMA.13G247100 or GLYMA.15G068800 or GLYMA.13G185200 or GLYMA.06G249500 or GLYMA.13G244900 or GLYMA.12G148400 or GLYMA.15G066900 or GLYMA.07G191500

516. 2.8.2.26-RXN (2_8_2_26_RXN_c)
   3-phosphoadenylylsulfate + quercetin 3-sulfate => H+ + quercetin-3,3'-bissulfate + adenosine 3',5'-bisphosphate  (cytosol)

517. 2.8.2.28-RXN (2_8_2_28_RXN_c)
   3-phosphoadenylylsulfate + quercetin-3,3'-bissulfate => adenosine 3',5'-bisphosphate + quercetin 3,3',7-trissulfate  (cytosol)

518. RXN-10132 (RXN_10132_c)
   3-phosphoadenylylsulfate + quercetin 3,3',7-trissulfate => H+ + adenosine 3',5'-bisphosphate + quercetin 3, 3', 4', 7-tetrasulfate  (cytosol)

519. 2.8.2.27-RXN (2_8_2_27_RXN_c)
   3-phosphoadenylylsulfate + quercetin 3-sulfate => H+ + adenosine 3',5'-bisphosphate + quercetin-3,4'-bissulfate  (cytosol)

520. RXN-10130 (RXN_10130_c)
   3-phosphoadenylylsulfate + quercetin-3,4'-bissulfate => adenosine 3',5'-bisphosphate + quercetin 3, 4', 7-trisulfate  (cytosol)

521. RXN-10131 (RXN_10131_c)
   3-phosphoadenylylsulfate + quercetin 3, 4', 7-trisulfate => H+ + adenosine 3',5'-bisphosphate + quercetin 3, 3', 4', 7-tetrasulfate  (cytosol)

522. QUERCETIN-3-O-METHYLTRANSFERASE-RXN (QUERCETIN_3_O_METHYLTRANSFERASE_RXN_c)
   S-adenosyl-L-methionine + quercetin => H+ + S-adenosyl-L-homocysteine + 3-O-methylquercetin  (cytosol)

523. RXN-10787 (RXN_10787_c)
   UDP-D-glucose + quercetin => H+ + UDP + quercetin 3'-O-glucoside  (cytosol)
   Genes: GLYMA.16G176000 or GLYMA.09G128400

524. quercetin-4'-O-glucosyltransferase (RXN_10788_c)
   UDP-alpha;-D-glucose + quercetin => H+ + UDP + quercetin 4'-O-glucoside  (cytosol)
   Genes: GLYMA.09G128400 or GLYMA.16G176000

525. flavonol 6-monooxygenase (RXN_13898_c)
   H+ + NADPH + oxygen + quercetin => NADP+ + H2O + quercetagetin  (cytosol)

526. quercetagetin 7-O-glucosyltransferase (RXN_13899_c)
   UDP-alpha;-D-glucose + quercetagetin => H+ + UDP + quercetagetin 7-O-glucoside  (cytosol)

527. quercetagetin 7-glucoside 6-O-methyltransferase (RXN_13901_c)
   S-adenosyl-L-methionine + quercetagetin 7-O-glucoside => H+ + S-adenosyl-L-homocysteine + patulitrin  (cytosol)

528. quercetagetin 6-O-methyltransferase (RXN_13900_c)
   S-adenosyl-L-methionine + quercetagetin => H+ + S-adenosyl-L-homocysteine + patuletin  (cytosol)
   Genes: GLYMA.07G127700

529. patuletin 7-O-glucosyltransferase (RXN_13902_c)
   UDP-alpha;-D-glucose + patuletin => H+ + UDP + patulitrin  (cytosol)

530. patuletin 7-O-methyltransferase (RXN_13903_c)
   S-adenosyl-L-methionine + patuletin => H+ + S-adenosyl-L-homocysteine + eupatolitin  (cytosol)

531. eupatolitin 3-O-glucosyltransferase (RXN_13904_c)
   UDP-alpha;-D-glucose + eupatolitin => UDP + eupatolitin 3-glucoside  (cytosol)

532. eupatolitin 3-O-rhamnosyltransferase (RXN_13905_c)
   UDP-L-rhamnose + eupatolitin => UDP + eupatolin  (cytosol)

533. patuletin 3'-O-methyltransferase (RXN_15534_c)
   S-adenosyl-L-methionine + patuletin => H+ + S-adenosyl-L-homocysteine + quercetagetin 3',6-dimethyl ether  (cytosol)
   Genes: GLYMA.07G127700

534. quercetin 7-O-methyltransferase (RXN_13906_c)
   S-adenosyl-L-methionine + quercetin => S-adenosyl-L-homocysteine + rhamnetin  (cytosol)

535. quercetin 8-hydroxylase (RXN_15522_c)
   H+ + NADPH + oxygen + quercetin => NADP+ + H2O + gossypetin  (cytosol)

536. gossypetin 8-O-methyltransferase (2_1_1_88_RXN_c)
   S-adenosyl-L-methionine + gossypetin => H+ + S-adenosyl-L-homocysteine + 3,3',4',5,7-pentahydroxy-8-methoxyflavone  (cytosol)
   Genes: GLYMA.07G127700

537. gossypetin 8-methyl ester 3'-O-methyltransferase (RXN_15536_c)
   S-adenosyl-L-methionine + 3,3',4',5,7-pentahydroxy-8-methoxyflavone => H+ + S-adenosyl-L-homocysteine + gossypetin 3',8-dimethyl ether  (cytosol)
   Genes: GLYMA.07G127700

538. flavone 3'-O-methyltransferase (RXN_8262_c)
   S-adenosyl-L-methionine + quercetin => H+ + S-adenosyl-L-homocysteine + isorhamnetin  (cytosol)
   Genes: GLYMA.07G127700 or GLYMA.01G004200 or GLYMA.05G223300 or GLYMA.08G030500 or GLYMA.05G223400 or GLYMA.08G030400 or G-11281 [G_11281]

539. RXN-10138 (RXN_10138_c)
   3-phosphoadenylylsulfate + isorhamnetin => H+ + adenosine 3',5'-bisphosphate + isorhamnetin 3-sulfate  (cytosol)

540. RXN-10244 (RXN_10244_c)
   3-phosphoadenylylsulfate + isorhamnetin 3-sulfate => H+ + adenosine 3',5'-bisphosphate + isorhamnetin 3, 4'-bisulfate  (cytosol)

541. RXN-8264 (RXN_8264_c)
   UDP-alpha;-D-glucose + quercetin => H+ + UDP + quercetin 7-O-glucoside  (cytosol)
   Genes: GLYMA.12G058300 or GLYMA.19G187400 or GLYMA.18G274400 or GLYMA.11G134300 or GLYMA.01G067100 or GLYMA.03G187300 or GLYMA.06G206700 or GLYMA.09G128400 or GLYMA.03G187100 or GLYMA.02G104600 or GLYMA.16G176000 or GLYMA.03G187200 or GLYMA.19G187700 or GLYMA.10G062600 or GLYMA.19G187000 or GLYMA.03G187400 or GLYMA.19G187500 or GLYMA.19G187100 or GLYMA.10G062300 or GLYMA.14G054400 or GLYMA.03G186900 or GLYMA.17G166500 or GLYMA.03G187000 or GLYMA.10G262700 or GLYMA.01G099400 or GLYMA.14G046500 or GLYMA.16G073900 or GLYMA.03G187600

542. RXN1F-462 (RXN1F_462_c)
   UDP-alpha;-D-glucose + quercetin => H+ + UDP + quercetin-3-glucoside  (cytosol)
   Genes: GLYMA.12G058300 or GLYMA.11G134300 or GLYMA.01G067100 or GLYMA.03G187300 or GLYMA.06G206700 or GLYMA.09G128400 or GLYMA.03G187100 or GLYMA.16G176000 or GLYMA.14G054400 or GLYMA.01G099400 or GLYMA.14G046500 or GLYMA.03G187600

543. RXN-600 (RXN_600_c)
   2 H+ + NADPH + (+)-taxifolin => NADP+ + leucocyanidin  (cytosol)

544. RXN-1484 (RXN_1484_c)
   H+ + NADPH + leucocyanidin => NADP+ + H2O + (+)-catechin  (cytosol)
   Genes: GLYMA.10G204800 or GLYMA.20G185700

545. Leucocyanidin oxygenase (RXN_602_c)
   oxygen + 2-oxoglutarate + leucocyanidin => H+ + CO2 + succinate + 2 H2O + cyanidin  (cytosol)

546. cyanidin 3-O-galactosyltransferase (RXN_13960_c)
   UDP-alpha;-D-galactose + cyanidin => UDP + cyanidin-3-O-beta;-D-galactoside  (cytosol)
   Genes: GLYMA.13G094300 or GLYMA.17G065900

547. cyanidin 3-O-galactoside 2''-O-xylosyltransferase (RXN_13974_c)
   UDP-alpha;-D-xylose + cyanidin-3-O-beta;-D-galactoside => H+ + UDP + cyanidin 3-O-(beta;-D-xylosyl-(1rarr;2)-beta;-D-galactoside)  (cytosol)

548. cyanidin 3-O-glactoside 2"-O-xyloside glucosykltransferase (RXN_15321_c)
   UDP-alpha;-D-glucose + cyanidin 3-O-(beta;-D-xylosyl-(1rarr;2)-beta;-D-galactoside) => H+ + UDP + cyanidin 3-O-(6-O-beta;-D-glucosyl-2-O-beta;-D-xylosyl-beta;-D-galactoside)  (cytosol)

549. cyanidin 3-O-(6-O-glucosyl-2-O-xylosylgalactoside) 6'''-O-4-hydroxycinnamoyltransferase (RXN_13962_c)
   1-O-(4-coumaroyl)-beta;-D-glucose + cyanidin 3-O-(6-O-beta;-D-glucosyl-2-O-beta;-D-xylosyl-beta;-D-galactoside) => H+ + beta;-D-glucose + cyanidin O-O-[6-O-(6-O-4-hydroxycinnamoyl-beta;-D-glucosyl)-2-O-beta;-D-xylosyl-beta;-D-galactoside]  (cytosol)

550. ALDOSE-1-EPIMERASE-RXN (ALDOSE_1_EPIMERASE_RXN_c)
   alpha;-D-glucose <=> beta;-D-glucose  (cytosol)
   Genes: GLYMA.17G098400 or GLYMA.09G176100 or GLYMA.19G020700 or GLYMA.09G239800 or GLYMA.13G064200 or GLYMA.06G191500 or GLYMA.07G102900 or GLYMA.18G257700 or GLYMA.05G028400 or GLYMA.04G172800 or GLYMA.09G174900

551. GLUCISOM_RXN_c
   beta;-D-glucose <=> D-Fructose  (cytosol)

552. Sucrose synthase (SUCROSE_SYNTHASE_RXN_c)
   UDP-D-glucose + D-Fructose <=> H+ + UDP + sucrose  (cytosol)
   Genes: GLYMA.09G073600 or GLYMA.11G212700 or GLYMA.09G167000 or GLYMA.13G114000 or GLYMA.16G217200 or GLYMA.17G045800 or GLYMA.15G182600 or GLYMA.14G209900 or GLYMA.02G240400

553. 2.4.1.82-RXN (2_4_1_82_RXN_c)
   galactinol + sucrose => myo-inositol + raffinose  (cytosol)
   Genes: GLYMA.05G040300 or GLYMA.05G003900 or GLYMA.06G179200 or GLYMA.17G111400 or GLYMA.03G137900 or GLYMA.04G190000 or GLYMA.13G160100 or GLYMA.06G175500 or GLYMA.09G016600 or GLYMA.04G145800 or GLYMA.14G010500 or GLYMA.02G303300 or GLYMA.19G004400

554. 2.4.1.67-RXN (2_4_1_67_RXN_c)
   galactinol + raffinose => myo-inositol + stachyose  (cytosol)
   Genes: GLYMA.19G217700

555. RXN-11501 (RXN_11501_c)
   H2O + stachyose => raffinose + alpha;-D-galactose  (cytosol)
   Genes: GLYMA.14G010500 or GLYMA.02G303300 or GLYMA.19G140700

556. GALACTOKIN-RXN (GALACTOKIN_RXN_c)
   ATP + alpha;-D-galactose => H+ + ADP + alpha;-D-galactose 1-phosphate  (cytosol)
   Genes: GLYMA.07G237700 or GLYMA.08G358800 or GLYMA.17G035800

557. GALACTURIDYLYLTRANS-RXN (GALACTURIDYLYLTRANS_RXN_c)
   UDP-alpha;-D-glucose + alpha;-D-galactose 1-phosphate => UDP-alpha;-D-galactose + alpha;-D-glucose 1-phosphate  (cytosol)

558. 2.4.1.123-RXN (2_4_1_123_RXN_c)
   UDP-alpha;-D-galactose + myo-inositol => H+ + UDP + galactinol  (cytosol)
   Genes: GLYMA.19G227800 or GLYMA.19G219100 or GLYMA.03G222000 or GLYMA.20G094500 or GLYMA.10G145300 or GLYMA.03G229800 or G-9692 [G_9692]

559. RXN-8277 (RXN_8277_c)
   galactinol + D-pinitol => myo-inositol + galactopinitol A  (cytosol)

560. RXN-8279 (RXN_8279_c)
   galactinol + galactopinitol A => myo-inositol + ciceritol  (cytosol)

561. MYO-INOSITOL-1-KINASE-RXN (MYO_INOSITOL_1_KINASE_RXN_c)
   myo-inositol + ATP => H+ + ADP + 1D-myo-inositol 3-monophosphate  (cytosol)
   Genes: GLYMA.02G226600 or GLYMA.14G193500

562. Myo-inositol-1(or 4)-monophosphatase (MYO_INOSITOL_1OR_4_MONOPHOSPHATASE_RXN_c)
   H2O + 1D-myo-inositol 3-monophosphate => phosphate + myo-inositol  (cytosol)
   Genes: GLYMA.04G009800 or GLYMA.15G115500 or GLYMA.09G011100 or GLYMA.07G266200 or GLYMA.06G009800 or GLYMA.06G218300

563. myo-inositol dehydrogenase (MYO_INOSITOL_2_DEHYDROGENASE_RXN_c)
   NAD + myo-inositol => H+ + NADH + scyllo-inosose  (cytosol)
   Genes: GLYMA.05G061300 or GLYMA.17G143100

564. RXN-7202 (RXN_7202_c)
   ATP + 1D-myo-inositol 3-monophosphate => H+ + ADP + D-myo-inositol (3,4)-bisphosphate  (cytosol)

565. RXN-7203 (RXN_7203_c)
   ATP + D-myo-inositol (3,4)-bisphosphate => H+ + ADP + D-myo-inositol (3,4,6)-trisphosphate  (cytosol)

566. RXN-7204 (RXN_7204_c)
   ATP + D-myo-inositol (3,4,6)-trisphosphate => H+ + ADP + D-myo-inositol (3,4,5,6)-tetrakisphosphate  (cytosol)
   Genes: GLYMA.04G088000 or GLYMA.20G136300 or GLYMA.18G038800 or GLYMA.06G089800 or GLYMA.11G218500 or GLYMA.10G255000

567. 2.7.1.134-RXN (2_7_1_134_RXN_c)
   ATP + D-myo-inositol (3,4,5,6)-tetrakisphosphate => H+ + ADP + D-myo-inositol 1,3,4,5,6-pentakisphosphate  (cytosol)
   Genes: GLYMA.16G092200 or GLYMA.20G136300 or GLYMA.10G255000 or GLYMA.09G206100 or GLYMA.17G089000 or GLYMA.06G089800 or GLYMA.18G038800 or GLYMA.04G088000 or GLYMA.11G218500

568. RXN-7163 (RXN_7163_c)
   ATP + D-myo-inositol 1,3,4,5,6-pentakisphosphate => H+ + ADP + 1D-myo-inositol 1,2,3,4,5,6-hexakisphosphate  (cytosol)
   Genes: GLYMA.04G030000 or GLYMA.09G206100 or GLYMA.16G092200 or GLYMA.06G030100 or GLYMA.01G016700 or GLYMA.14G072200

569. 2.7.1.152-RXN (2_7_1_152_RXN_c)
   H+ + ATP + 1D-myo-inositol 1,2,3,4,5,6-hexakisphosphate => ADP + 1D-myoinositol 5-diphosphate 1,2,3,4,6-pentakisphosphate  (cytosol)
   Genes: GLYMA.09G241100 or GLYMA.18G255000 or GLYMA.13G065500 or GLYMA.19G019100 or GLYMA.18G134400

570. 2.7.4.24-RXN (2_7_4_24_RXN_c)
   ATP + 1D-myoinositol 5-diphosphate 1,2,3,4,6-pentakisphosphate => ADP + 1D-myo-inositol 1,5-bis(diphosphate) 2,3,4,6-tetrakisphosphate  (cytosol)
   Genes: GLYMA.09G241100 or GLYMA.18G255000 or GLYMA.13G065500 or GLYMA.19G019100 or GLYMA.18G134400

571. RXN-10979 (RXN_10979_c)
   ATP + 1D-myoinositol 5-diphosphate 1,2,3,4,6-pentakisphosphate => ADP + 3,5-bisdiphosphoinositol-1D-myo-inositol 2,3,4,6-tetrakisphosphate  (cytosol)

572. 6-phytase (RXN_10940_c)
   H2O + 1D-myo-inositol 1,2,3,4,5,6-hexakisphosphate => phosphate + D-myo-inositol (1,2,3,4,5)-pentakisphosphate  (cytosol)

573. RXN-7301 (RXN_7301_c)
   H2O + D-myo-inositol (1,2,3,4,5)-pentakisphosphate => phosphate + D-myo-inositol (1,2,3,4) tetrakisphosphate  (cytosol)

574. RXN-7302 (RXN_7302_c)
   H2O + D-myo-inositol (1,2,3,4) tetrakisphosphate => phosphate + D-myo-inositol (1,2,3) trisphosphate  (cytosol)

575. RXN-7250 (RXN_7250_c)
   H2O + D-myo-inositol (1,2,3) trisphosphate => phosphate + D-myo-inositol (1,2) bisphosphate  (cytosol)

576. RXN-7246 (RXN_7246_c)
   H2O + D-myo-inositol (1,2) bisphosphate => phosphate + 1D-myo-inositol 2-monophosphate  (cytosol)

577. RXN-7253 (RXN_7253_c)
   H2O + 1D-myo-inositol 2-monophosphate => phosphate + myo-inositol  (cytosol)

578. RXN-7251 (RXN_7251_c)
   H2O + D-myo-inositol (1,2) bisphosphate => phosphate + 1D-myo-inositol 1-monophosphate  (cytosol)

579. Myo-inositol-1(or 4)-monophosphatase (RXN0_5408_c)
   H2O + 1D-myo-inositol 1-monophosphate => phosphate + myo-inositol  (cytosol)
   Genes: GLYMA.04G009800 or GLYMA.15G115500 or GLYMA.09G011100 or GLYMA.07G266200 or GLYMA.06G009800 or GLYMA.06G218300

580. RXN-7303 (RXN_7303_c)
   H2O + D-myo-inositol (1,2,3,4) tetrakisphosphate => phosphate + D-myo-inositol (2,3,4) trisphosphate  (cytosol)

581. RXN-7304 (RXN_7304_c)
   H2O + D-myo-inositol (2,3,4) trisphosphate => phosphate + D-myo-inositol (2,4) bisphosphate  (cytosol)

582. RXN-7305 (RXN_7305_c)
   H2O + D-myo-inositol (2,4) bisphosphate => phosphate + 1D-myo-inositol 2-monophosphate  (cytosol)

583. RXN-10971 (RXN_10971_c)
   H+ + ATP + 1D-myo-inositol 1,2,3,4,5,6-hexakisphosphate => ADP + 1D-myo-inositol 3-diphosphate 1,2,4,5,6-pentakisphosphate  (cytosol)

584. RXN-10973 (RXN_10973_c)
   ATP + 1D-myo-inositol 3-diphosphate 1,2,4,5,6-pentakisphosphate => ADP + 3,5-bisdiphosphoinositol-1D-myo-inositol 2,3,4,6-tetrakisphosphate  (cytosol)

585. RXN-10972 (RXN_10972_c)
   H+ + ATP + 1D-myo-inositol 1,2,3,4,5,6-hexakisphosphate => ADP + 1D-myo-inositol 1-diphosphate 2,3,4,5,6-pentakisphosphate  (cytosol)
   Genes: GLYMA.09G241100 or GLYMA.18G255000 or GLYMA.13G065500 or GLYMA.19G019100 or GLYMA.18G134400

586. RXN-10974 (RXN_10974_c)
   ATP + 1D-myo-inositol 1-diphosphate 2,3,4,5,6-pentakisphosphate => ADP + 1D-myo-inositol 1,5-bis(diphosphate) 2,3,4,6-tetrakisphosphate  (cytosol)
   Genes: GLYMA.09G241100 or GLYMA.18G255000 or GLYMA.13G065500 or GLYMA.19G019100 or GLYMA.18G134400

587. RXN-7241 (RXN_7241_c)
   H2O + 1D-myo-inositol 1,2,3,4,5,6-hexakisphosphate => phosphate + D-myo-inositol (1,2,3,5,6) pentakisphosphate  (cytosol)
   Genes: GLYMA.11G255700 or GLYMA.18G001300 or GLYMA.08G351000

588. RXN-7242 (RXN_7242_c)
   H2O + D-myo-inositol (1,2,3,5,6) pentakisphosphate => phosphate + D-myo-inositol (1,2,5,6) tetrakisphosphate  (cytosol)

589. RXN-7244 (RXN_7244_c)
   H2O + D-myo-inositol (1,2,5,6) tetrakisphosphate => phosphate + D-myo-inositol (1,2,6) trisphosphate  (cytosol)

590. RXN-7245 (RXN_7245_c)
   H2O + D-myo-inositol (1,2,6) trisphosphate => phosphate + D-myo-inositol (1,2) bisphosphate  (cytosol)

591. RXN-7247 (RXN_7247_c)
   H2O + D-myo-inositol (1,2,3,5,6) pentakisphosphate => phosphate + D-myo-inositol (1,2,3,6) tetrakisphosphate  (cytosol)

592. RXN-7248 (RXN_7248_c)
   H2O + D-myo-inositol (1,2,3,6) tetrakisphosphate => phosphate + D-myo-inositol (1,2,3) trisphosphate  (cytosol)

593. RXN-7249 (RXN_7249_c)
   H2O + D-myo-inositol (1,2,3,6) tetrakisphosphate => phosphate + D-myo-inositol (1,2,6) trisphosphate  (cytosol)

594. RXN0-1001 (RXN0_1001_c)
   H2O + 1D-myo-inositol 1,2,3,4,5,6-hexakisphosphate => phosphate + D-myo-inositol (1,2,4,5,6)-pentakisphosphate  (cytosol)
   Genes: GLYMA.05G080100 or GLYMA.18G024700

595. RXN-7243 (RXN_7243_c)
   H2O + D-myo-inositol (1,2,4,5,6)-pentakisphosphate => phosphate + D-myo-inositol (1,2,5,6) tetrakisphosphate  (cytosol)

596. RXN-8278 (RXN_8278_c)
   galactinol + D-pinitol => myo-inositol + galactopinitol B  (cytosol)

597. RXN-8281 (RXN_8281_c)
   galactinol + D-ononitol => myo-inositol + D-galactosylononitol  (cytosol)
   Genes: GLYMA.19G217700 or GLYMA.19G004400

598. RXN-8282 (RXN_8282_c)
   raffinose + D-galactosylononitol => stachyose + D-ononitol  (cytosol)
   Genes: GLYMA.19G217700

599. RXN-8286 (RXN_8286_c)
   2 stachyose => raffinose + verbascose  (cytosol)
   Genes: GLYMA.09G273400 or GLYMA.16G220400 or GLYMA.18G215700 or GLYMA.03G002000

600. RXN-11502 (RXN_11502_c)
   H2O + raffinose => sucrose + alpha;-D-galactose  (cytosol)
   Genes: GLYMA.03G137900 or GLYMA.04G190000 or GLYMA.06G175500 or GLYMA.09G016600 or GLYMA.04G145800

601. RXN-1461 (RXN_1461_c)
   H2O + sucrose => alpha;-D-glucose + beta;-D-fructofuranose  (cytosol)
   Genes: GLYMA.08G143500 or GLYMA.05G185500 or GLYMA.20G095200 or GLYMA.03G230400 or GLYMA.07G236000 or GLYMA.10G145600 or GLYMA.19G227300 or GLYMA.17G037400 or GLYMA.09G088100 or GLYMA.04G005700

602. RXN-1685 (RXN_1685_c)
   ATP + alpha;-D-glucose => H+ + ADP + alpha;-D-glucose 6-phosphate  (cytosol)

603. GLUCOSE-6-PHOSPHATE-1-EPIMERASE-RXN (GLUCOSE_6_PHOSPHATE_1_EPIMERASE_RXN_c)
   alpha;-D-glucose 6-phosphate <=> beta;-D-glucose 6-phosphate  (cytosol)
   Genes: GLYMA.11G069800 or GLYMA.11G019200 or GLYMA.18G157000 or GLYMA.17G061300 or GLYMA.03G255100 or GLYMA.19G057200 or GLYMA.07G003000 or GLYMA.09G057300 or GLYMA.19G003300 or GLYMA.13G098500 or GLYMA.15G163600 or GLYMA.01G223900 or GLYMA.01G173300 or GLYMA.19G252700 or GLYMA.08G223600

604. GLU6PDEHYDROG-RXN (GLU6PDEHYDROG_RXN_c)
   NADP+ + beta;-D-glucose 6-phosphate => H+ + NADPH + 6-phospho D-glucono-1,5-lactone  (cytosol)
   Genes: GLYMA.16G063200 or GLYMA.08G198300 or GLYMA.18G284600 or GLYMA.19G077300 or GLYMA.07G013800 or GLYMA.02G096800 or GLYMA.19G082300 or GLYMA.19G226700 or GLYMA.08G199000 or GLYMA.03G229400

605. 6PGLUCONOLACT-RXN (6PGLUCONOLACT_RXN_c)
   H2O + 6-phospho D-glucono-1,5-lactone => H+ + D-gluconate 6-phosphate  (cytosol)
   Genes: GLYMA.06G133500 or GLYMA.02G120200 or GLYMA.14G162000 or GLYMA.14G161800 or GLYMA.01G062000 or GLYMA.04G231600

606. RXN0-5185 (RXN0_5185_c)
   H2O + D-gluconate 6-phosphate => phosphate + D-gluconate  (cytosol)
   Genes: GLYMA.09G229200 or GLYMA.13G161900 or GLYMA.17G109400 or GLYMA.06G028100 or GLYMA.12G007500 or GLYMA.06G028200

607. GLUCONOKIN-RXN (GLUCONOKIN_RXN_c)
   ATP + D-gluconate => H+ + ADP + D-gluconate 6-phosphate  (cytosol)
   Genes: GLYMA.08G289700 or GLYMA.18G134800 or GLYMA.08G289900 or GLYMA.18G134600

608. 6PGLUCONDEHYDROG_RXN_c
   NADP+ + D-gluconate 6-phosphate => NADPH + CO2 + D-ribulose 5-phosphate  (cytosol)
   Genes: GLYMA.19G038400 or GLYMA.08G020500 or GLYMA.18G277300 or GLYMA.05G214000 or GLYMA.08G254500

609. DARAB5PISOM-RXN (DARAB5PISOM_RXN_c)
   D-arabinose 5-phosphate <=> D-ribulose 5-phosphate  (cytosol)
   Genes: GLYMA.19G165400

610. DIOHBUTANONEPSYN-RXN (DIOHBUTANONEPSYN_RXN_c)
   D-ribulose 5-phosphate => H+ + Formate + 1-deoxy-L-glycero-tetrulose 4-phosphate  (cytosol)
   Genes: GLYMA.15G055700 or GLYMA.08G177300 or GLYMA.13G332600 or GLYMA.13G042600 or GLYMA.08G132700 or GLYMA.05G175500 or GLYMA.08G070400

611. LUMAZINESYN-RXN (LUMAZINESYN_RXN_c)
   1-deoxy-L-glycero-tetrulose 4-phosphate + 5-amino-6-(D-ribitylamino)uracil => H+ + 2 H2O + phosphate + 6,7-dimethyl-8-(1-D-ribityl)lumazine  (cytosol)
   Genes: GLYMA.08G087500

612. RIBOFLAVIN-SYN-RXN (RIBOFLAVIN_SYN_RXN_c)
   H+ + 2 6,7-dimethyl-8-(1-D-ribityl)lumazine => 5-amino-6-(D-ribitylamino)uracil + riboflavin  (cytosol)
   Genes: GLYMA.12G112900

613. RIBOFLAVINKIN-RXN (RIBOFLAVINKIN_RXN_c)
   ATP + riboflavin => H+ + ADP + FMN  (cytosol)
   Genes: GLYMA.06G174200 or GLYMA.07G190300 or GLYMA.12G210300 or GLYMA.08G058800 or GLYMA.13G291000

614. FADSYN-RXN (FADSYN_RXN_c)
   H+ + ATP + FMN => diphosphate + FAD  (cytosol)
   Genes: GLYMA.10G286400 or GLYMA.20G102800 or GLYMA.19G184800 or GLYMA.03G184200

615. RIB5PISOM-RXN (RIB5PISOM_RXN_c)
   D-ribose 5-phosphate <=> D-ribulose 5-phosphate  (cytosol)
   Genes: GLYMA.09G030500 or GLYMA.15G136200 or GLYMA.19G243000 or GLYMA.20G125200 or GLYMA.08G214700 or GLYMA.10G265400 or GLYMA.03G246300 or GLYMA.19G243800

616. RIBULP3EPIM-RXN (RIBULP3EPIM_RXN_c)
   D-ribulose 5-phosphate <=> D-xylulose 5-phosphate  (cytosol)
   Genes: GLYMA.19G088400 or GLYMA.05G025300 or GLYMA.16G059000 or GLYMA.17G101700

617. GLUCOSE-6-PHOSPHATASE-RXN (GLUCOSE_6_PHOSPHATASE_RXN_c)
   H2O + beta;-D-glucose 6-phosphate => phosphate + beta;-D-glucose  (cytosol)
   Genes: GLYMA.17G109400

618. GLUCOKIN-RXN (GLUCOKIN_RXN_c)
   beta;-D-glucose + ATP => H+ + ADP + beta;-D-glucose 6-phosphate  (cytosol)
   Genes: GLYMA.05G110500 or GLYMA.17G156200

619. glucose-6-phosphate isomerase (PGLUCISOM_RXN_c)
   beta;-D-glucose 6-phosphate <=> beta;-D-fructofuranose 6-phosphate  (cytosol)
   Genes: GLYMA.06G093100 or GLYMA.02G212600 or GLYMA.04G092400 or GLYMA.14G180500 or GLYMA.06G094300

620. 2.7.1.90-RXN (2_7_1_90_RXN_c)
   diphosphate + beta;-D-fructofuranose 6-phosphate <=> H+ + phosphate + fructose 1,6-bisphosphate  (cytosol)
   Genes: GLYMA.14G096300 or GLYMA.02G170100 or GLYMA.09G007900 or GLYMA.07G263800 or GLYMA.02G169400 or GLYMA.15G112300 or GLYMA.12G132900 or GLYMA.20G007400 or GLYMA.17G010100 or GLYMA.18G135100 or GLYMA.07G160500 or GLYMA.10G128200

621. F16ALDOLASE-RXN (F16ALDOLASE_RXN_c)
   fructose 1,6-bisphosphate <=> dihydroxyacetone phosphate + D-glyceraldehyde 3-phosphate  (cytosol)
   Genes: GLYMA.04G008300 or GLYMA.03G191500 or GLYMA.13G151800 or GLYMA.10G268500 or GLYMA.14G010900 or GLYMA.11G111100 or GLYMA.02G222400 or GLYMA.10G066700 or GLYMA.12G037400 or GLYMA.14G189400 or GLYMA.07G103000 or GLYMA.11G111400 or GLYMA.20G122500 or GLYMA.12G153000 or GLYMA.02G303000

622. GLYC3PDEHYDROGBIOSYN-RXN (GLYC3PDEHYDROGBIOSYN_RXN_c)
   H+ + NADPH + dihydroxyacetone phosphate => NADP+ + sn-glycerol 3-phosphate  (cytosol)

623. 1.1.1.8-RXN (1_1_1_8_RXN_c)
   NAD + sn-glycerol 3-phosphate => H+ + NADH + dihydroxyacetone phosphate  (cytosol)
   Genes: GLYMA.12G111600 or GLYMA.03G133800 or GLYMA.05G114400 or GLYMA.19G053500 or GLYMA.19G136100 or GLYMA.12G011200 or GLYMA.11G148900 or GLYMA.02G186600 or GLYMA.19G079400 or GLYMA.02G218700 or GLYMA.10G107100

624. TRIOSEPISOMERIZATION-RXN (TRIOSEPISOMERIZATION_RXN_c)
   D-glyceraldehyde 3-phosphate <=> dihydroxyacetone phosphate  (cytosol)
   Genes: GLYMA.03G185800 or GLYMA.13G146200 or GLYMA.15G038100 or GLYMA.10G059500 or GLYMA.13G336200 or GLYMA.19G186000

625. sn-glycerol 3-phosphate:ubiquinone-8 oxidoreductase (GLYC3PDEHYDROG_RXN_c)
   sn-glycerol 3-phosphate + ubiquinone-8 => dihydroxyacetone phosphate + ubiquinol-8  (cytosol)
   Genes: GLYMA.02G165500 or GLYMA.20G183100 or GLYMA.10G207700

626. GLYCEROL-KIN-RXN (GLYCEROL_KIN_RXN_c)
   ATP + Glycerol <=> H+ + sn-glycerol 3-phosphate + ADP  (cytosol)
   Genes: GLYMA.11G112600 or GLYMA.01G066700 or GLYMA.08G214200 or GLYMA.07G028600

627. RXN-13734 (RXN_13734_c)
   sn-glycerol 3-phosphate + C22:0-DCA-CoA => coenzyme A + 2-C22:0-DCA-LPA  (cytosol)
   Genes: GLYMA.14G067200 or GLYMA.02G249300

628. RXN-13735 (RXN_13735_c)
   sn-glycerol 3-phosphate + hexadecanedioyl-CoA => coenzyme A + sn-2-C16:0-DCA-LPA  (cytosol)
   Genes: GLYMA.14G067200 or GLYMA.02G249300

629. RXN-13736 (RXN_13736_c)
   sn-glycerol 3-phosphate + docosanoyl-CoA => coenzyme A + 2-docosanoyl-glycerol 3-phosphate  (cytosol)
   Genes: GLYMA.14G067200 or GLYMA.02G249300

630. RXN-13803 (RXN_13803_c)
   sn-glycerol 3-phosphate + omega;-hydroxy-C22:0-CoA => coenzyme A + 2-omega;-hydroxy-C22:0-LPA  (cytosol)
   Genes: GLYMA.14G067200 or GLYMA.02G249300

631. RXN-13805 (RXN_13805_c)
   sn-glycerol 3-phosphate + hexadecanedioyl-CoA => coenzyme A + 1-C16:0-alpha;,omega;-dicarboxyl-2-lysophosphatidate  (cytosol)
   Genes: GLYMA.14G067200 or GLYMA.02G249300

632. RXN_6841_c
   H+ + sn-glycerol 3-phosphate + FAD => dihydroxyacetone phosphate + FADH2  (cytosol)
   Genes: GLYMA.02G165500 or GLYMA.20G183100 or GLYMA.10G207700

633. RXNQT-4382 (RXNQT_4382_c)
   sn-glycerol 3-phosphate + palmitoyl-CoA => coenzyme A + 1-palmitoylglycerol 3-phosphate  (cytosol)
   Genes: GLYMA.14G167300 or GLYMA.18G107100 or GLYMA.10G011000 or GLYMA.02G286500 or GLYMA.02G010600 or GLYMA.03G221300 or GLYMA.13G085700 or GLYMA.14G028300 or GLYMA.19G218100 or GLYMA.08G309200 or GLYMA.14G167400 or GLYMA.03G221100

634. ACYLGLYCERONE-PHOSPHATE-REDUCTASE-RXN (ACYLGLYCERONE_PHOSPHATE_REDUCTASE_RXN_c)
   NADP+ + 1-palmitoylglycerol 3-phosphate => H+ + NADPH + 1-palmitoylglycerone 3-phosphate  (cytosol)
   Genes: GLYMA.11G237300 or GLYMA.05G108500

635. RXNQT-4383 (RXNQT_4383_c)
   sn-glycerol 3-phosphate + stearoyl-CoA => coenzyme A + 1-octadecanoyl-sn-glycerol 3-phosphate  (cytosol)
   Genes: GLYMA.14G167300 or GLYMA.18G107100 or GLYMA.10G011000 or GLYMA.02G286500 or GLYMA.02G010600 or GLYMA.03G221300 or GLYMA.13G085700 or GLYMA.14G028300 or GLYMA.19G218100 or GLYMA.08G309200 or GLYMA.14G167400 or GLYMA.03G221100

636. RXNQT-4385 (RXNQT_4385_c)
   sn-glycerol 3-phosphate + oleoyl-CoA => coenzyme A + 1-oleyl-2-lyso-phosphatidate  (cytosol)
   Genes: GLYMA.14G167300 or GLYMA.18G107100 or GLYMA.10G011000 or GLYMA.02G286500 or GLYMA.02G010600 or GLYMA.03G221300 or GLYMA.13G085700 or GLYMA.14G028300 or GLYMA.19G218100 or GLYMA.08G309200 or GLYMA.14G167400 or GLYMA.03G221100

637. RXNQT-4393 (RXNQT_4393_c)
   sn-glycerol 3-phosphate + CDP-1,2-dipalmitoylglycerol => H+ + CMP + 1,2-dipalmitoyl-phosphatidylglycerol-phosphate  (cytosol)
   Genes: GLYMA.18G302100 or GLYMA.10G294500

638. RXN0_5258_c
   sn-glycerol 3-phosphate + an ubiquinone => dihydroxyacetone phosphate + an ubiquinol  (cytosol)
   Genes: GLYMA.02G165500 or GLYMA.20G183100 or GLYMA.10G207700

639. 1.2.1.9-RXN (1_2_1_9_RXN_c)
   NADP+ + H2O + D-glyceraldehyde 3-phosphate => 2 H+ + NADPH + 3-phospho-D-glycerate  (cytosol)
   Genes: GLYMA.17G075300 or GLYMA.17G218200 or GLYMA.02G202500

640. 3-PHOSPHOGLYCERATE-PHOSPHATASE-RXN (3_PHOSPHOGLYCERATE_PHOSPHATASE_RXN_c)
   H2O + 3-phospho-D-glycerate => phosphate + Glycerate  (cytosol)
   Genes: GLYMA.17G109400

641. PHOSGLYPHOS-RXN (PHOSGLYPHOS_RXN_c)
   3-phospho-D-glycerate + ATP <=> ADP + 1,3-bisphospho-D-glycerate  (cytosol)
   Genes: GLYMA.15G262100 or GLYMA.13G045400 or GLYMA.08G165500 or GLYMA.19G049700 or GLYMA.08G165400 or GLYMA.15G261900

642. GAPOXNPHOSPHN-RXN (GAPOXNPHOSPHN_RXN_c)
   NAD + D-glyceraldehyde 3-phosphate + phosphate <=> H+ + NADH + 1,3-bisphospho-D-glycerate  (cytosol)
   Genes: GLYMA.16G044900 or GLYMA.19G106800 or GLYMA.16G150200 or GLYMA.06G015900 or GLYMA.04G015900 or GLYMA.09G099700 or GLYMA.19G078300 or GLYMA.16G081400 or GLYMA.06G172600 or GLYMA.04G193400 or GLYMA.03G092700 or GLYMA.04G193500 or GLYMA.18G009700 or GLYMA.11G247600 or GLYMA.06G172700 or GLYMA.05G073100

643. RXN_15513_c
   2-phospho-D-glycerate <=> 3-phospho-D-glycerate  (cytosol)

644. RXN-11322 (RXN_11322_c)
   D-glyceraldehyde 3-phosphate + L-glutamine + keto-D-ribose 5-phosphate => H+ + 3 H2O + L-glutamate + phosphate + pyridoxal 5'-phosphate  (cytosol)
   Genes: GLYMA.01G116100 or GLYMA.01G112800 or GLYMA.13G225000 or GLYMA.15G087200 or GLYMA.03G060100